One subsystem of Gut microbiome atlas model msp_0347, a genome-scale metabolic model of Clostridium paraputrificum (metagenomic species pangenome msp_0347): 18 reactions.
The model file names no subsystems; reactions are grouped by the subsystem or pathway that their identifiers have in BiGG, VMH, KEGG or MetaCyc, so a group may be only a fragment of its pathway.

- ATP + D-Ribose => ADP + ribose-5-phosphate in the cytosol. ATP:D-ribose 5-phosphotransferase (EC 2.7.1.15), no gene assigned.
- ATP + ribose-5-phosphate => AMP + PRPP in the cytosol. ATP:D-ribose-5-phosphate pyrophosphotransferase (EC 2.7.6.1), no gene assigned.
- ribose-5-phosphate <=> D-Ribulose5-phosphate in the cytosol. D-Ribose-5-phosphate ketol-isomerase (EC 5.3.1.6), no gene assigned.
- D-Ribulose5-phosphate <=> D-Xylulose5-phosphate in the cytosol. D-Ribulose-5-phosphate 3-epimerase (EC 5.1.3.1), no gene assigned.
- Phosphate + H+ + D-Xylulose5-phosphate => H2O + Glyceraldehyde3-phosphate + Acetylphosphate in the cytosol. D-Xylulose 5-phosphate D-glyceraldehyde-3-phosphate-lyase (EC 4.1.2.9), no gene assigned.
- deoxyribose-5-phosphate <=> Acetaldehyde + Glyceraldehyde3-phosphate in the cytosol. 2-Deoxy-D-ribose-5-phosphate acetaldehyde-lyase (EC 4.1.2.4), no gene assigned.
- Glyceraldehyde3-phosphate + Sedoheptulose7-phosphate => ribose-5-phosphate + D-Xylulose5-phosphate in the cytosol. Sedoheptulose-7-phosphate:D-glyceraldehyde-3-phosphate (EC 2.2.1.1), no gene assigned.
- Ribose 1-phosphate <=> ribose-5-phosphate in the cytosol. D-Ribose 1,5-phosphomutase (EC 5.4.2.2, 5.4.2.7), no gene assigned.
- Glyceraldehyde3-phosphate + Sedoheptulose7-phosphate <=> D-fructose-6-phosphate + D-Erythrose4-phosphate in the cytosol. Sedoheptulose-7-phosphate:D-glyceraldehyde-3-phosphate (EC 2.2.1.2), no gene assigned.
- 2-Keto-3-deoxy-6-phosphogluconate <=> Pyruvate + Glyceraldehyde3-phosphate in the cytosol. 2-dehydro-3-deoxy-D-gluconate-6-phosphate (EC 4.1.2.14), no gene assigned.
- NAD + beta-D-Glucose <=> NADH + H+ + Gluconolactone in the cytosol. beta-D-Glucose:NAD+ 1-oxoreductase (EC 1.1.1.47), no gene assigned.
- NADP + beta-D-Glucose <=> NADPH + H+ + Gluconolactone in the cytosol. beta-D-Glucose:NADP+ 1-oxoreductase (EC 1.1.1.47), no gene assigned.
- GLCN => H2O + 2-keto-3-deoxygluconate in the cytosol. D-gluconate hydro-lyase (EC 4.2.1.39), no gene assigned.
- ATP + 2-keto-3-deoxygluconate => ADP + 2-Keto-3-deoxy-6-phosphogluconate in the cytosol. ATP:2-dehydro-3-deoxy-D-gluconate 6-phosphotransferase (EC 2.7.1.45), no gene assigned.
- H2O + 6-phospho-D-glucono-1-5-lactone => H+ + 6-Phospho-D-gluconate in the cytosol. 6-Phospho-D-glucono-1,5-lactone lactonohydrolase (EC 3.1.1.31), no gene assigned.
- deoxyribose-1-phosphate <=> deoxyribose-5-phosphate in the cytosol. 2-Deoxy-D-ribose 1-phosphate 1,5-phosphomutase (EC 5.4.2.7), no gene assigned.
- ADP + deoxyribose-5-phosphate <=> ATP + Thyminose in the cytosol. Deoxyribokinase (EC 2.7.1.15), no gene assigned.
- ATP + Glycerate => ADP + 2-Phospho-D-glycerate in the cytosol. glycerate kinase (EC 2.7.1.31), no gene assigned.

Subsystem: Pentose phosphate pathway